Bacillus_subtilis_subsp._subtilis_str._168_SEED_model (yw595/SEED): Mevalonate Branch of Isoprenoid Biosynthesis
Organism: Bacillus subtilis subsp. subtilis str. 168
11 reactions and 9 genes.

1. 1-Deoxy-D-xylulose-5-phosphate pyruvate-lyase (carboxylating), EC 2.2.1.7
   Pyruvate + H+ + Glyceraldehyde3-phosphate => CO2 + 1-deoxy-D-xylulose5-phosphate  (cytosol)
   Genes: peg.2431

2. 1-Deoxy-D-xylulose-5-phosphate isomeroreductase, EC 1.1.1.267
   NADP + 2-C-methyl-D-erythritol4-phosphate <=> NADPH + H+ + 1-deoxy-D-xylulose5-phosphate  (cytosol)
   Genes: peg.1658

3. (S)-3-Hydroxy-3-methylglutaryl-CoA acetoacetyl-CoA-lyase, EC 2.3.3.10
   H2O + Acetyl-CoA + Acetoacetyl-CoA => CoA + H+ + HMG-CoA  (cytosol)
   Genes: peg.1717

4. isopentenyl-diphosphate:NAD(P)+ oxidoreductase, EC 1.17.1.2
   NADPH + H+ + 1-Hydroxy-2-methyl-2-butenyl 4-diphosphate => H2O + NADP + Isopentenyldiphosphate  (cytosol)
   Genes: peg.2520

5. Isopentenyl-diphosphate delta3-delta2-isomerase, EC 5.3.3.2
   Isopentenyldiphosphate <=> DMAPP  (cytosol)
   Genes: peg.2291

6. di-trans,poly-cis-Decaprenyl-diphosphate:isopentenyl-diphosphate, EC 2.5.1.31
   7 Isopentenyldiphosphate + trans,trans,cis-Geranylgeranyl diphosphate => 7 PPi + Bactoprenyl diphosphate  (cytosol)
   Genes: peg.1656

7. Farnesyl diphosphate:Isopentenyl diphosphate farnesyl transferase, EC 2.5.1.-
   Isopentenyldiphosphate + Farnesyldiphosphate => PPi + trans,trans,cis-Geranylgeranyl diphosphate  (cytosol)
   Genes: peg.1656

8. dimethyallyl diphosphate:NADP+ oxidoreductase, EC 1.17.1.2
   NADPH + H+ + 1-Hydroxy-2-methyl-2-butenyl 4-diphosphate => H2O + NADP + DMAPP  (cytosol)
   Genes: peg.2520

9. CTP: 2-C-Methyl-D-erythritol 4-phosphate cytidylyltransferase, EC 2.7.7.60
   CTP + 2-C-methyl-D-erythritol4-phosphate <=> PPi + 4--cytidine5-diphospho-2-C-methyl-D-erythritol  (cytosol)
   Genes: peg.90

10. ATP: 4-(Cytidine 5'-diphospho)-2-C-methyl-D-erythritol, EC 2.7.1.148
   ATP + 4--cytidine5-diphospho-2-C-methyl-D-erythritol <=> ADP + 2-phospho-4--cytidine5-diphospho-2-C-methyl-D-erythritol  (cytosol)
   Genes: peg.46

11. 2-Phospho-4-(cytidine 5'-diphospho)-2-C-methyl-D-erythritol, EC 4.6.1.12
   2-phospho-4--cytidine5-diphospho-2-C-methyl-D-erythritol <=> CMP + 2-C-methyl-D-erythritol2-4-cyclodiphosphate  (cytosol)
   Genes: peg.91

Genes: peg.91, peg.2291, peg.2431, peg.1717, peg.46, peg.1656, peg.2520, peg.1658, peg.90